Escherichia_coli_O157:H7_str._Sakai_Metacyc (JunGeng/Microbiota-D3): Lipid A-core biosynthesis (E. coli K-12)
Organism: Escherichia coli O157:H7 str. Sakai
8 reactions and 8 genes.

- UDP-alpha-D-glucose + galactosyl-glucosyl-(heptosyl)3-Kdo2-lipid A-bisphosphate -> galactosyl-(glucosyl)2-(heptosyl)3-Kdo2-lipid A-bisphosphate + H+ + UDP in the system. UDP-D-glucose:(glucosyl)LPS alpha-1,3-glucosyltransferase (EC 2.4.1.73), encoded by waaO.
- UDP-alpha-D-glucose + galactosyl-(glucosyl)2-(heptosyl)3-Kdo2-lipid A-bisphosphate -> galactosyl-(glucosyl)3-(heptosyl)3-Kdo2-lipid A-bisphosphate + H+ + UDP in the system. lipopolysaccharide glucosyltransferase (EC 2.4.1.58), encoded by waaR.
- ADP-L-glycero-beta-D-manno-heptose + alpha-D-Kdo-(2rarr4)-alpha-D-Kdo-(2rarr6)-lipid A -> ADP + heptosyl-Kdo2-lipid A + H+ in the system. ADP-heptose:Kdo2-lipid A heptosyltransferase, encoded by waaC.
- ADP-L-glycero-beta-D-manno-heptose + heptosyl-Kdo2-lipid A -> ADP + (heptosyl)2-Kdo2-lipid A + H+ in the system. ADP-heptosemdashLPS heptosyltransferase, encoded by waaF.
- UDP-alpha-D-glucose + (heptosyl)2-Kdo2-lipid A -> glucosyl-(heptosyl)2-Kdo2-lipid A + H+ + UDP in the system. lipopolysaccharide glucosyltransferase, encoded by waaG.
- ATP + glucosyl-(heptosyl)2-Kdo2-lipid A -> ADP + glucosyl-(heptosyl)2-Kdo2-lipid A-phosphate + H+ in the system. lipopolysaccharide core heptose (I) kinase, encoded by waaP.
- ADP-L-glycero-beta-D-manno-heptose + glucosyl-(heptosyl)2-Kdo2-lipid A-phosphate -> ADP + glucosyl-(heptosyl)3-Kdo2-lipid A-phosphate + H+ in the system. lipopolysaccharide core heptosyltransferase, encoded by waaQ.
- ATP + glucosyl-(heptosyl)3-Kdo2-lipid A-phosphate -> ADP + glucosyl-(heptosyl)3-Kdo2-lipid A-bisphosphate + H+ in the system. lipopolysaccharide core heptose (II) kinase, encoded by waaY.

Genes: waaR, waaO, waaY, waaQ, waaP, waaG, waaC, waaF